One subsystem of 257309.4 (emmamglass/PATHGENN), a genome-scale metabolic model of Corynebacterium diphtheriae NCTC 13129: 18 reactions and 17 genes.
The model file names no subsystems; reactions are grouped by the subsystem or pathway that their identifiers have in BiGG, VMH, KEGG or MetaCyc, so a group may be only a fragment of its pathway.
Gene identifiers with a prefix, such as lagg:B0E33_10030, appear to be sequence matches in KEGG and can belong to other species.

- 4-Guanidinobutanamide + H2O → 4-Guanidinobutanoate + NH3 in the cytosol. 4-Guanidinobutanamide amidohydrolase (EC 3.5.1.4), encoded by lagg:B0E33_10030 or cmd:B841_12100.
- N-Acetylornithine + 2-Oxoglutarate ⇌ 2-Acetamido-5-oxopentanoate + L-Glutamate in the cytosol. 2-N-acetyl-L-ornithine:2-oxoglutarate 5-aminotransferase (EC 2.6.1.11), encoded by cdi:DIP1170.
- Acetyl-CoA + L-Glutamate → N-Acetyl-L-glutamate + CoA + H+ in the cytosol. Amino-Acid N-Acetyltransferase (EC 2.3.1.1), encoded by ari:UM93_04595 or cdi:DIP2046 or cdi:DIP1168.
- ATP + N-Acetyl-L-glutamate ⇌ n-acetylglutamyl-phosphate + ADP in the cytosol. ACETYLGLUTKIN-RXN (EC 2.7.2.8), encoded by cdi:DIP1169.
- NADPH + H+ + n-acetylglutamyl-phosphate ⇌ NADP + Phosphate + 2-Acetamido-5-oxopentanoate in the cytosol. N-Acetyl-G-Glutamyl-Phosphate Reductase, Irreversible, Mitochondrial (EC 1.2.1.38), encoded by cdp:CD241_1098.
- L-Glutamate + N-Acetylornithine ⇌ Ornithine + N-Acetyl-L-glutamate in the cytosol. 2-N-acetyl-L-ornithine:L-glutamate N-acetyltransferase (EC 2.3.1.35), encoded by cdi:DIP1168.
- Ornithine → L-Proline + NH3 in the cytosol. L-Ornithine Ammonia-Lyase (Cyclizing; L-Proline-Forming) (EC 4.3.1.12), encoded by car:cauri_1343.
- L-Proline → D-Proline in the cytosol. Proline Racemase (EC 5.1.1.4), encoded by hdi:HDIA_0807.
- NADP + L-Proline ⇌ 1-Pyrroline-5-carboxylate + NADPH + 2 H+ in the cytosol. 1-pyrroline-5-carboxylate reductase (EC 1.5.1.2), encoded by cdi:DIP0394.
- NAD + L-Proline ⇌ NADH + 2 H+ + 1-Pyrroline-5-carboxylate in the cytosol. 1-pyrroline-5-carboxylate reductase (EC 1.5.1.2), encoded by cdi:DIP0394.
- Ornithine + Carbamoylphosphate → Phosphate + H+ + Citrulline in the cytosol. Carbamoyl-phosphate:L-ornithine carbamoyltransferase (EC 2.1.3.3), encoded by cdi:DIP1171.
- ATP + L-Glutamate ⇌ L-Glutamyl 5-phosphate + ADP in the cytosol. ATP-L-glutamate 5-phosphotransferase (EC 2.7.2.11), encoded by cdi:DIP1777.
- NADPH + H+ + L-Glutamyl 5-phosphate → L-Glutamate5-semialdehyde + NADP + Phosphate in the cytosol. Glutamate-5-Semialdehyde Dehydrogenase, Glyoxysome (EC 1.2.1.41), encoded by cdi:DIP1776.
- Acetyl-CoA + Putrescine → N-Acetylputrescine + CoA + H+ in the cytosol. Acetyl-Coa:Putrescine N-Acetyltransferase (EC 2.3.1.57), encoded by hall:LC1Hm_2442.
- Pyruvate + L-Arginine ⇌ 2-Oxo-5-guanidinopentanoate + L-Alanine in the cytosol. L-arginine:pyruvate aminotransferase (EC 2.6.1.84), encoded by colw:A3Q33_05690.
- 2,5-Dioxopentanoate + NH3 → 1-Pyrroline-4-hydroxy-2-carboxylate + H2O + H+ in the cytosol. 1-Pyrroline-4-hydroxy-2-carboxylate aminohydrolase (decyclizing) (EC 3.5.4.22), encoded by maga:Mag101_08160.
- trans-4-Hydroxy-L-proline + NAD ⇌ 3-Hydroxy-L-1-pyrroline-5-carboxylate + NADH + 2 H+ in the cytosol. HPROa (EC 1.5.1.2), encoded by cdi:DIP0394.
- NADP + trans-4-Hydroxy-L-proline ⇌ NADPH + 2 H+ + 3-Hydroxy-L-1-pyrroline-5-carboxylate in the cytosol. L-hydroxyproline dehydrogenase (NADP) (EC 1.5.1.2), encoded by cdi:DIP0394.

Genes: lagg:B0E33_10030, cmd:B841_12100, cdi:DIP1170, hall:LC1Hm_2442, hdi:HDIA_0807, ari:UM93_04595, cdi:DIP2046, cdi:DIP1168, cdi:DIP1777, car:cauri_1343, cdi:DIP1171, cdi:DIP1169, cdi:DIP1776, cdp:CD241_1098, colw:A3Q33_05690, maga:Mag101_08160, cdi:DIP0394

Subsystem: Arginine and proline metabolism